modelSCE_Hemoglobin (edkerk/pcSecYeastSpecies): Reactions with no subsystem (part 119 of 121)
Organism: Saccharomyces cerevisiae S288C
21256 reactions and 874 genes.

21120. r_YLR129W_peptide_translation
   3778 H2O + 1889 ATP + 1889 GTP + 53 Ala-tRNA(Ala) + 30 Arg-tRNA(Arg) + 35 Asn-tRNA(Asn) + 68 Asp-tRNA(Asp) + 13 Cys-tRNA(Cys) + 33 Gln-tRNA(Gln) + 68 Glu-tRNA(Glu) + 58 Gly-tRNA(Gly) + 24 His-tRNA(His) + 65 Ile-tRNA(Ile) + 105 Leu-tRNA(Leu) + 85 Lys-tRNA(Lys) + 16 Met-tRNA(Met) + 41 Phe-tRNA(Phe) + 21 Pro-tRNA(Pro) + 79 Ser-tRNA(Ser) + 59 Thr-tRNA(Thr) + 19 Trp-tRNA(Trp) + 22 Tyr-tRNA(Tyr) + 50 Val-tRNA(Val) -> 3778 H+ + 3778 phosphate + 1889 ADP + 1889 GDP + 53 tRNA(Ala) + 30 tRNA(Arg) + 35 tRNA(Asn) + 68 tRNA(Asp) + 13 tRNA(Cys) + 33 tRNA(Gln) + 68 tRNA(Glu) + 58 tRNA(Gly) + 24 tRNA(His) + 65 tRNA(Ile) + 105 tRNA(Leu) + 85 tRNA(Lys) + 16 tRNA(Met) + 41 tRNA(Phe) + 21 tRNA(Pro) + 79 tRNA(Ser) + 59 tRNA(Thr) + 19 tRNA(Trp) + 22 tRNA(Tyr) + 50 tRNA(Val) + YLR129W_peptide  (cytoplasm)

21121. r_YLR167W_peptide_translation
   614 H2O + 307 ATP + 307 GTP + 6 Ala-tRNA(Ala) + 8 Arg-tRNA(Arg) + 5 Asn-tRNA(Asn) + 8 Asp-tRNA(Asp) + 4 Cys-tRNA(Cys) + 6 Gln-tRNA(Gln) + 7 Glu-tRNA(Glu) + 11 Gly-tRNA(Gly) + 5 His-tRNA(His) + 8 Ile-tRNA(Ile) + 14 Leu-tRNA(Leu) + 25 Lys-tRNA(Lys) + 2 Met-tRNA(Met) + 3 Phe-tRNA(Phe) + 4 Pro-tRNA(Pro) + 8 Ser-tRNA(Ser) + 11 Thr-tRNA(Thr) + 6 Tyr-tRNA(Tyr) + 12 Val-tRNA(Val) -> 614 H+ + 614 phosphate + 307 ADP + 307 GDP + 6 tRNA(Ala) + 8 tRNA(Arg) + 5 tRNA(Asn) + 8 tRNA(Asp) + 4 tRNA(Cys) + 6 tRNA(Gln) + 7 tRNA(Glu) + 11 tRNA(Gly) + 5 tRNA(His) + 8 tRNA(Ile) + 14 tRNA(Leu) + 25 tRNA(Lys) + 2 tRNA(Met) + 3 tRNA(Phe) + 4 tRNA(Pro) + 8 tRNA(Ser) + 11 tRNA(Thr) + 6 tRNA(Tyr) + 12 tRNA(Val) + YLR167W_peptide  (cytoplasm)

21122. r_YLR175W_peptide_translation
   1938 H2O + 969 ATP + 969 GTP + 27 Ala-tRNA(Ala) + 27 Arg-tRNA(Arg) + 14 Asn-tRNA(Asn) + 31 Asp-tRNA(Asp) + 9 Cys-tRNA(Cys) + 13 Gln-tRNA(Gln) + 48 Glu-tRNA(Glu) + 29 Gly-tRNA(Gly) + 8 His-tRNA(His) + 23 Ile-tRNA(Ile) + 44 Leu-tRNA(Leu) + 65 Lys-tRNA(Lys) + 11 Met-tRNA(Met) + 5 Phe-tRNA(Phe) + 17 Pro-tRNA(Pro) + 36 Ser-tRNA(Ser) + 22 Thr-tRNA(Thr) + 6 Trp-tRNA(Trp) + 14 Tyr-tRNA(Tyr) + 35 Val-tRNA(Val) -> 1938 H+ + 1938 phosphate + 969 ADP + 969 GDP + 27 tRNA(Ala) + 27 tRNA(Arg) + 14 tRNA(Asn) + 31 tRNA(Asp) + 9 tRNA(Cys) + 13 tRNA(Gln) + 48 tRNA(Glu) + 29 tRNA(Gly) + 8 tRNA(His) + 23 tRNA(Ile) + 44 tRNA(Leu) + 65 tRNA(Lys) + 11 tRNA(Met) + 5 tRNA(Phe) + 17 tRNA(Pro) + 36 tRNA(Ser) + 22 tRNA(Thr) + 6 tRNA(Trp) + 14 tRNA(Tyr) + 35 tRNA(Val) + YLR175W_peptide  (cytoplasm)

21123. r_YLR185W_peptide_translation
   358 H2O + 179 ATP + 179 GTP + 7 Ala-tRNA(Ala) + 11 Arg-tRNA(Arg) + 4 Asn-tRNA(Asn) + 4 Cys-tRNA(Cys) + 2 Gln-tRNA(Gln) + 10 Gly-tRNA(Gly) + 5 His-tRNA(His) + 2 Leu-tRNA(Leu) + 11 Lys-tRNA(Lys) + 3 Met-tRNA(Met) + 4 Phe-tRNA(Phe) + 2 Pro-tRNA(Pro) + 10 Ser-tRNA(Ser) + 8 Thr-tRNA(Thr) + Trp-tRNA(Trp) + 3 Tyr-tRNA(Tyr) + 2 Val-tRNA(Val) -> 358 H+ + 358 phosphate + 179 ADP + 179 GDP + 7 tRNA(Ala) + 11 tRNA(Arg) + 4 tRNA(Asn) + 4 tRNA(Cys) + 2 tRNA(Gln) + 10 tRNA(Gly) + 5 tRNA(His) + 2 tRNA(Leu) + 11 tRNA(Lys) + 3 tRNA(Met) + 4 tRNA(Phe) + 2 tRNA(Pro) + 10 tRNA(Ser) + 8 tRNA(Thr) + tRNA(Trp) + 3 tRNA(Tyr) + 2 tRNA(Val) + YLR185W_peptide  (cytoplasm)

21124. r_YLR186W_peptide_translation
   1014 H2O + 507 ATP + 507 GTP + 16 Ala-tRNA(Ala) + 13 Arg-tRNA(Arg) + 9 Asn-tRNA(Asn) + 20 Asp-tRNA(Asp) + 6 Cys-tRNA(Cys) + 8 Gln-tRNA(Gln) + 11 Glu-tRNA(Glu) + 14 Gly-tRNA(Gly) + 6 His-tRNA(His) + 17 Ile-tRNA(Ile) + 28 Leu-tRNA(Leu) + 22 Lys-tRNA(Lys) + 7 Met-tRNA(Met) + 6 Phe-tRNA(Phe) + 13 Pro-tRNA(Pro) + 19 Ser-tRNA(Ser) + 11 Thr-tRNA(Thr) + Trp-tRNA(Trp) + 5 Tyr-tRNA(Tyr) + 21 Val-tRNA(Val) -> 1014 H+ + 1014 phosphate + 507 ADP + 507 GDP + 16 tRNA(Ala) + 13 tRNA(Arg) + 9 tRNA(Asn) + 20 tRNA(Asp) + 6 tRNA(Cys) + 8 tRNA(Gln) + 11 tRNA(Glu) + 14 tRNA(Gly) + 6 tRNA(His) + 17 tRNA(Ile) + 28 tRNA(Leu) + 22 tRNA(Lys) + 7 tRNA(Met) + 6 tRNA(Phe) + 13 tRNA(Pro) + 19 tRNA(Ser) + 11 tRNA(Thr) + tRNA(Trp) + 5 tRNA(Tyr) + 21 tRNA(Val) + YLR186W_peptide  (cytoplasm)

21125. r_YLR197W_peptide_translation
   2022 H2O + 1011 ATP + 1011 GTP + 44 Ala-tRNA(Ala) + 18 Arg-tRNA(Arg) + 25 Asn-tRNA(Asn) + 33 Asp-tRNA(Asp) + 4 Cys-tRNA(Cys) + 19 Gln-tRNA(Gln) + 46 Glu-tRNA(Glu) + 25 Gly-tRNA(Gly) + 8 His-tRNA(His) + 29 Ile-tRNA(Ile) + 53 Leu-tRNA(Leu) + 71 Lys-tRNA(Lys) + 8 Met-tRNA(Met) + 18 Phe-tRNA(Phe) + 13 Pro-tRNA(Pro) + 37 Ser-tRNA(Ser) + 14 Thr-tRNA(Thr) + 2 Trp-tRNA(Trp) + 15 Tyr-tRNA(Tyr) + 23 Val-tRNA(Val) -> 2022 H+ + 2022 phosphate + 1011 ADP + 1011 GDP + 44 tRNA(Ala) + 18 tRNA(Arg) + 25 tRNA(Asn) + 33 tRNA(Asp) + 4 tRNA(Cys) + 19 tRNA(Gln) + 46 tRNA(Glu) + 25 tRNA(Gly) + 8 tRNA(His) + 29 tRNA(Ile) + 53 tRNA(Leu) + 71 tRNA(Lys) + 8 tRNA(Met) + 18 tRNA(Phe) + 13 tRNA(Pro) + 37 tRNA(Ser) + 14 tRNA(Thr) + 2 tRNA(Trp) + 15 tRNA(Tyr) + 23 tRNA(Val) + YLR197W_peptide  (cytoplasm)

21126. r_YLR221C_peptide_translation
   886 H2O + 443 ATP + 443 GTP + 13 Ala-tRNA(Ala) + 9 Arg-tRNA(Arg) + 17 Asn-tRNA(Asn) + 19 Asp-tRNA(Asp) + 4 Gln-tRNA(Gln) + 29 Glu-tRNA(Glu) + 11 Gly-tRNA(Gly) + 2 His-tRNA(His) + 16 Ile-tRNA(Ile) + 18 Leu-tRNA(Leu) + 25 Lys-tRNA(Lys) + 5 Met-tRNA(Met) + 6 Phe-tRNA(Phe) + 5 Pro-tRNA(Pro) + 24 Ser-tRNA(Ser) + 6 Thr-tRNA(Thr) + 3 Tyr-tRNA(Tyr) + 9 Val-tRNA(Val) -> 886 H+ + 886 phosphate + 443 ADP + 443 GDP + 13 tRNA(Ala) + 9 tRNA(Arg) + 17 tRNA(Asn) + 19 tRNA(Asp) + 4 tRNA(Gln) + 29 tRNA(Glu) + 11 tRNA(Gly) + 2 tRNA(His) + 16 tRNA(Ile) + 18 tRNA(Leu) + 25 tRNA(Lys) + 5 tRNA(Met) + 6 tRNA(Phe) + 5 tRNA(Pro) + 24 tRNA(Ser) + 6 tRNA(Thr) + 3 tRNA(Tyr) + 9 tRNA(Val) + YLR221C_peptide  (cytoplasm)

21127. r_YLR222C_peptide_translation
   3274 H2O + 1637 ATP + 1637 GTP + 49 Ala-tRNA(Ala) + 24 Arg-tRNA(Arg) + 44 Asn-tRNA(Asn) + 60 Asp-tRNA(Asp) + 13 Cys-tRNA(Cys) + 31 Gln-tRNA(Gln) + 49 Glu-tRNA(Glu) + 49 Gly-tRNA(Gly) + 19 His-tRNA(His) + 72 Ile-tRNA(Ile) + 90 Leu-tRNA(Leu) + 58 Lys-tRNA(Lys) + 18 Met-tRNA(Met) + 21 Phe-tRNA(Phe) + 24 Pro-tRNA(Pro) + 66 Ser-tRNA(Ser) + 51 Thr-tRNA(Thr) + 14 Trp-tRNA(Trp) + 21 Tyr-tRNA(Tyr) + 45 Val-tRNA(Val) -> 3274 H+ + 3274 phosphate + 1637 ADP + 1637 GDP + 49 tRNA(Ala) + 24 tRNA(Arg) + 44 tRNA(Asn) + 60 tRNA(Asp) + 13 tRNA(Cys) + 31 tRNA(Gln) + 49 tRNA(Glu) + 49 tRNA(Gly) + 19 tRNA(His) + 72 tRNA(Ile) + 90 tRNA(Leu) + 58 tRNA(Lys) + 18 tRNA(Met) + 21 tRNA(Phe) + 24 tRNA(Pro) + 66 tRNA(Ser) + 51 tRNA(Thr) + 14 tRNA(Trp) + 21 tRNA(Tyr) + 45 tRNA(Val) + YLR222C_peptide  (cytoplasm)

21128. r_YLR264W_peptide_translation
   274 H2O + 137 ATP + 137 GTP + 2 Ala-tRNA(Ala) + 10 Arg-tRNA(Arg) + 2 Asn-tRNA(Asn) + 3 Asp-tRNA(Asp) + Gln-tRNA(Gln) + 6 Glu-tRNA(Glu) + 5 Gly-tRNA(Gly) + 3 Ile-tRNA(Ile) + 6 Leu-tRNA(Leu) + 4 Lys-tRNA(Lys) + 3 Met-tRNA(Met) + Phe-tRNA(Phe) + 2 Pro-tRNA(Pro) + 4 Ser-tRNA(Ser) + 6 Thr-tRNA(Thr) + 10 Val-tRNA(Val) -> 274 H+ + 274 phosphate + 137 ADP + 137 GDP + 2 tRNA(Ala) + 10 tRNA(Arg) + 2 tRNA(Asn) + 3 tRNA(Asp) + tRNA(Gln) + 6 tRNA(Glu) + 5 tRNA(Gly) + 3 tRNA(Ile) + 6 tRNA(Leu) + 4 tRNA(Lys) + 3 tRNA(Met) + tRNA(Phe) + 2 tRNA(Pro) + 4 tRNA(Ser) + 6 tRNA(Thr) + 10 tRNA(Val) + YLR264W_peptide  (cytoplasm)

21129. r_YLR276C_peptide_translation
   2382 H2O + 1191 ATP + 1191 GTP + 27 Ala-tRNA(Ala) + 26 Arg-tRNA(Arg) + 31 Asn-tRNA(Asn) + 34 Asp-tRNA(Asp) + 5 Cys-tRNA(Cys) + 32 Gln-tRNA(Gln) + 45 Glu-tRNA(Glu) + 29 Gly-tRNA(Gly) + 13 His-tRNA(His) + 38 Ile-tRNA(Ile) + 69 Leu-tRNA(Leu) + 70 Lys-tRNA(Lys) + 8 Met-tRNA(Met) + 25 Phe-tRNA(Phe) + 22 Pro-tRNA(Pro) + 33 Ser-tRNA(Ser) + 28 Thr-tRNA(Thr) + 20 Tyr-tRNA(Tyr) + 40 Val-tRNA(Val) -> 2382 H+ + 2382 phosphate + 1191 ADP + 1191 GDP + 27 tRNA(Ala) + 26 tRNA(Arg) + 31 tRNA(Asn) + 34 tRNA(Asp) + 5 tRNA(Cys) + 32 tRNA(Gln) + 45 tRNA(Glu) + 29 tRNA(Gly) + 13 tRNA(His) + 38 tRNA(Ile) + 69 tRNA(Leu) + 70 tRNA(Lys) + 8 tRNA(Met) + 25 tRNA(Phe) + 22 tRNA(Pro) + 33 tRNA(Ser) + 28 tRNA(Thr) + 20 tRNA(Tyr) + 40 tRNA(Val) + YLR276C_peptide  (cytoplasm)

21130. r_YLR287C_A_peptide_translation
   258 H2O + 129 ATP + 129 GTP + 4 Ala-tRNA(Ala) + 7 Arg-tRNA(Arg) + 3 Asn-tRNA(Asn) + 2 Gln-tRNA(Gln) + 2 Glu-tRNA(Glu) + 5 Gly-tRNA(Gly) + His-tRNA(His) + 4 Leu-tRNA(Leu) + 11 Lys-tRNA(Lys) + 3 Met-tRNA(Met) + Phe-tRNA(Phe) + 5 Pro-tRNA(Pro) + 3 Ser-tRNA(Ser) + 4 Thr-tRNA(Thr) + 2 Tyr-tRNA(Tyr) + 7 Val-tRNA(Val) -> 258 H+ + 258 phosphate + 129 ADP + 129 GDP + 4 tRNA(Ala) + 7 tRNA(Arg) + 3 tRNA(Asn) + 2 tRNA(Gln) + 2 tRNA(Glu) + 5 tRNA(Gly) + tRNA(His) + 4 tRNA(Leu) + 11 tRNA(Lys) + 3 tRNA(Met) + tRNA(Phe) + 5 tRNA(Pro) + 3 tRNA(Ser) + 4 tRNA(Thr) + 2 tRNA(Tyr) + 7 tRNA(Val) + YLR287C_A_peptide  (cytoplasm)

21131. r_YLR325C_peptide_translation
   318 H2O + 159 ATP + 159 GTP + 6 Ala-tRNA(Ala) + 6 Arg-tRNA(Arg) + 4 Asn-tRNA(Asn) + 3 Asp-tRNA(Asp) + 3 Gln-tRNA(Gln) + 2 Glu-tRNA(Glu) + 3 Gly-tRNA(Gly) + 5 Ile-tRNA(Ile) + 9 Leu-tRNA(Leu) + 13 Lys-tRNA(Lys) + 2 Met-tRNA(Met) + 3 Phe-tRNA(Phe) + 3 Pro-tRNA(Pro) + 4 Ser-tRNA(Ser) + 7 Thr-tRNA(Thr) + Tyr-tRNA(Tyr) + 5 Val-tRNA(Val) -> 318 H+ + 318 phosphate + 159 ADP + 159 GDP + 6 tRNA(Ala) + 6 tRNA(Arg) + 4 tRNA(Asn) + 3 tRNA(Asp) + 3 tRNA(Gln) + 2 tRNA(Glu) + 3 tRNA(Gly) + 5 tRNA(Ile) + 9 tRNA(Leu) + 13 tRNA(Lys) + 2 tRNA(Met) + 3 tRNA(Phe) + 3 tRNA(Pro) + 4 tRNA(Ser) + 7 tRNA(Thr) + tRNA(Tyr) + 5 tRNA(Val) + YLR325C_peptide  (cytoplasm)

21132. r_YLR333C_peptide_translation
   438 H2O + 219 ATP + 219 GTP + 15 Ala-tRNA(Ala) + 7 Arg-tRNA(Arg) + 4 Asp-tRNA(Asp) + 5 Gln-tRNA(Gln) + 5 Glu-tRNA(Glu) + 5 Gly-tRNA(Gly) + 3 His-tRNA(His) + 8 Ile-tRNA(Ile) + 9 Leu-tRNA(Leu) + 18 Lys-tRNA(Lys) + 3 Met-tRNA(Met) + 4 Pro-tRNA(Pro) + 10 Ser-tRNA(Ser) + 2 Thr-tRNA(Thr) + Trp-tRNA(Trp) + 4 Tyr-tRNA(Tyr) + 6 Val-tRNA(Val) -> 438 H+ + 438 phosphate + 219 ADP + 219 GDP + 15 tRNA(Ala) + 7 tRNA(Arg) + 4 tRNA(Asp) + 5 tRNA(Gln) + 5 tRNA(Glu) + 5 tRNA(Gly) + 3 tRNA(His) + 8 tRNA(Ile) + 9 tRNA(Leu) + 18 tRNA(Lys) + 3 tRNA(Met) + 4 tRNA(Pro) + 10 tRNA(Ser) + 2 tRNA(Thr) + tRNA(Trp) + 4 tRNA(Tyr) + 6 tRNA(Val) + YLR333C_peptide  (cytoplasm)

21133. r_YLR336C_peptide_translation
   3602 H2O + 1801 ATP + 1801 GTP + 50 Ala-tRNA(Ala) + 49 Arg-tRNA(Arg) + 58 Asn-tRNA(Asn) + 77 Asp-tRNA(Asp) + 5 Cys-tRNA(Cys) + 24 Gln-tRNA(Gln) + 75 Glu-tRNA(Glu) + 42 Gly-tRNA(Gly) + 12 His-tRNA(His) + 66 Ile-tRNA(Ile) + 90 Leu-tRNA(Leu) + 90 Lys-tRNA(Lys) + 20 Met-tRNA(Met) + 37 Phe-tRNA(Phe) + 19 Pro-tRNA(Pro) + 95 Ser-tRNA(Ser) + 27 Thr-tRNA(Thr) + 9 Trp-tRNA(Trp) + 27 Tyr-tRNA(Tyr) + 28 Val-tRNA(Val) -> 3602 H+ + 3602 phosphate + 1801 ADP + 1801 GDP + 50 tRNA(Ala) + 49 tRNA(Arg) + 58 tRNA(Asn) + 77 tRNA(Asp) + 5 tRNA(Cys) + 24 tRNA(Gln) + 75 tRNA(Glu) + 42 tRNA(Gly) + 12 tRNA(His) + 66 tRNA(Ile) + 90 tRNA(Leu) + 90 tRNA(Lys) + 20 tRNA(Met) + 37 tRNA(Phe) + 19 tRNA(Pro) + 95 tRNA(Ser) + 27 tRNA(Thr) + 9 tRNA(Trp) + 27 tRNA(Tyr) + 28 tRNA(Val) + YLR336C_peptide  (cytoplasm)

21134. r_YLR340W_peptide_translation
   1254 H2O + 627 ATP + 627 GTP + 36 Ala-tRNA(Ala) + 13 Arg-tRNA(Arg) + 14 Asn-tRNA(Asn) + 17 Asp-tRNA(Asp) + 6 Gln-tRNA(Gln) + 27 Glu-tRNA(Glu) + 22 Gly-tRNA(Gly) + 4 His-tRNA(His) + 18 Ile-tRNA(Ile) + 25 Leu-tRNA(Leu) + 15 Lys-tRNA(Lys) + 7 Met-tRNA(Met) + 15 Phe-tRNA(Phe) + 15 Pro-tRNA(Pro) + 22 Ser-tRNA(Ser) + 14 Thr-tRNA(Thr) + Trp-tRNA(Trp) + 9 Tyr-tRNA(Tyr) + 33 Val-tRNA(Val) -> 1254 H+ + 1254 phosphate + 627 ADP + 627 GDP + 36 tRNA(Ala) + 13 tRNA(Arg) + 14 tRNA(Asn) + 17 tRNA(Asp) + 6 tRNA(Gln) + 27 tRNA(Glu) + 22 tRNA(Gly) + 4 tRNA(His) + 18 tRNA(Ile) + 25 tRNA(Leu) + 15 tRNA(Lys) + 7 tRNA(Met) + 15 tRNA(Phe) + 15 tRNA(Pro) + 22 tRNA(Ser) + 14 tRNA(Thr) + tRNA(Trp) + 9 tRNA(Tyr) + 33 tRNA(Val) + YLR340W_peptide  (cytoplasm)

21135. r_YLR344W_peptide_translation
   514 H2O + 257 ATP + 257 GTP + 10 Ala-tRNA(Ala) + 12 Arg-tRNA(Arg) + 2 Asn-tRNA(Asn) + 7 Asp-tRNA(Asp) + 6 Gln-tRNA(Gln) + 5 Glu-tRNA(Glu) + 7 Gly-tRNA(Gly) + 2 His-tRNA(His) + 6 Ile-tRNA(Ile) + 14 Leu-tRNA(Leu) + 18 Lys-tRNA(Lys) + 2 Met-tRNA(Met) + 2 Phe-tRNA(Phe) + 5 Pro-tRNA(Pro) + 12 Ser-tRNA(Ser) + 3 Thr-tRNA(Thr) + 3 Tyr-tRNA(Tyr) + 12 Val-tRNA(Val) -> 514 H+ + 514 phosphate + 257 ADP + 257 GDP + 10 tRNA(Ala) + 12 tRNA(Arg) + 2 tRNA(Asn) + 7 tRNA(Asp) + 6 tRNA(Gln) + 5 tRNA(Glu) + 7 tRNA(Gly) + 2 tRNA(His) + 6 tRNA(Ile) + 14 tRNA(Leu) + 18 tRNA(Lys) + 2 tRNA(Met) + 2 tRNA(Phe) + 5 tRNA(Pro) + 12 tRNA(Ser) + 3 tRNA(Thr) + 3 tRNA(Tyr) + 12 tRNA(Val) + YLR344W_peptide  (cytoplasm)

21136. r_YLR367W_peptide_translation
   526 H2O + 263 ATP + 263 GTP + 8 Ala-tRNA(Ala) + 9 Arg-tRNA(Arg) + 7 Asn-tRNA(Asn) + 5 Asp-tRNA(Asp) + Cys-tRNA(Cys) + 5 Gln-tRNA(Gln) + 6 Glu-tRNA(Glu) + 11 Gly-tRNA(Gly) + 4 His-tRNA(His) + 12 Ile-tRNA(Ile) + 11 Leu-tRNA(Leu) + 11 Lys-tRNA(Lys) + 4 Met-tRNA(Met) + 5 Phe-tRNA(Phe) + 3 Pro-tRNA(Pro) + 8 Ser-tRNA(Ser) + 5 Thr-tRNA(Thr) + Trp-tRNA(Trp) + 4 Tyr-tRNA(Tyr) + 11 Val-tRNA(Val) -> 526 H+ + 526 phosphate + 263 ADP + 263 GDP + 8 tRNA(Ala) + 9 tRNA(Arg) + 7 tRNA(Asn) + 5 tRNA(Asp) + tRNA(Cys) + 5 tRNA(Gln) + 6 tRNA(Glu) + 11 tRNA(Gly) + 4 tRNA(His) + 12 tRNA(Ile) + 11 tRNA(Leu) + 11 tRNA(Lys) + 4 tRNA(Met) + 5 tRNA(Phe) + 3 tRNA(Pro) + 8 tRNA(Ser) + 5 tRNA(Thr) + tRNA(Trp) + 4 tRNA(Tyr) + 11 tRNA(Val) + YLR367W_peptide  (cytoplasm)

21137. r_YLR387C_peptide_translation
   1734 H2O + 867 ATP + 867 GTP + 19 Ala-tRNA(Ala) + 28 Arg-tRNA(Arg) + 30 Asn-tRNA(Asn) + 25 Asp-tRNA(Asp) + 9 Cys-tRNA(Cys) + 22 Gln-tRNA(Gln) + 37 Glu-tRNA(Glu) + 21 Gly-tRNA(Gly) + 11 His-tRNA(His) + 26 Ile-tRNA(Ile) + 32 Leu-tRNA(Leu) + 35 Lys-tRNA(Lys) + 10 Met-tRNA(Met) + 15 Phe-tRNA(Phe) + 15 Pro-tRNA(Pro) + 35 Ser-tRNA(Ser) + 27 Thr-tRNA(Thr) + Trp-tRNA(Trp) + 17 Tyr-tRNA(Tyr) + 18 Val-tRNA(Val) -> 1734 H+ + 1734 phosphate + 867 ADP + 867 GDP + 19 tRNA(Ala) + 28 tRNA(Arg) + 30 tRNA(Asn) + 25 tRNA(Asp) + 9 tRNA(Cys) + 22 tRNA(Gln) + 37 tRNA(Glu) + 21 tRNA(Gly) + 11 tRNA(His) + 26 tRNA(Ile) + 32 tRNA(Leu) + 35 tRNA(Lys) + 10 tRNA(Met) + 15 tRNA(Phe) + 15 tRNA(Pro) + 35 tRNA(Ser) + 27 tRNA(Thr) + tRNA(Trp) + 17 tRNA(Tyr) + 18 tRNA(Val) + YLR387C_peptide  (cytoplasm)

21138. r_YLR388W_peptide_translation
   230 H2O + 115 ATP + 115 GTP + 2 Ala-tRNA(Ala) + 8 Arg-tRNA(Arg) + 4 Asn-tRNA(Asn) + Asp-tRNA(Asp) + 4 Cys-tRNA(Cys) + 2 Gln-tRNA(Gln) + 2 Glu-tRNA(Glu) + 5 Gly-tRNA(Gly) + 3 His-tRNA(His) + 3 Ile-tRNA(Ile) + 2 Leu-tRNA(Leu) + 4 Lys-tRNA(Lys) + 2 Met-tRNA(Met) + 4 Phe-tRNA(Phe) + Pro-tRNA(Pro) + 4 Ser-tRNA(Ser) + Thr-tRNA(Thr) + Trp-tRNA(Trp) + 2 Tyr-tRNA(Tyr) + 2 Val-tRNA(Val) -> 230 H+ + 230 phosphate + 115 ADP + 115 GDP + 2 tRNA(Ala) + 8 tRNA(Arg) + 4 tRNA(Asn) + tRNA(Asp) + 4 tRNA(Cys) + 2 tRNA(Gln) + 2 tRNA(Glu) + 5 tRNA(Gly) + 3 tRNA(His) + 3 tRNA(Ile) + 2 tRNA(Leu) + 4 tRNA(Lys) + 2 tRNA(Met) + 4 tRNA(Phe) + tRNA(Pro) + 4 tRNA(Ser) + tRNA(Thr) + tRNA(Trp) + 2 tRNA(Tyr) + 2 tRNA(Val) + YLR388W_peptide  (cytoplasm)

21139. r_YLR397C_peptide_translation
   3126 H2O + 1563 ATP + 1563 GTP + 66 Ala-tRNA(Ala) + 38 Arg-tRNA(Arg) + 28 Asn-tRNA(Asn) + 49 Asp-tRNA(Asp) + 7 Cys-tRNA(Cys) + 15 Gln-tRNA(Gln) + 57 Glu-tRNA(Glu) + 57 Gly-tRNA(Gly) + 14 His-tRNA(His) + 57 Ile-tRNA(Ile) + 73 Leu-tRNA(Leu) + 51 Lys-tRNA(Lys) + 19 Met-tRNA(Met) + 27 Phe-tRNA(Phe) + 42 Pro-tRNA(Pro) + 69 Ser-tRNA(Ser) + 41 Thr-tRNA(Thr) + Trp-tRNA(Trp) + 18 Tyr-tRNA(Tyr) + 52 Val-tRNA(Val) -> 3126 H+ + 3126 phosphate + 1563 ADP + 1563 GDP + 66 tRNA(Ala) + 38 tRNA(Arg) + 28 tRNA(Asn) + 49 tRNA(Asp) + 7 tRNA(Cys) + 15 tRNA(Gln) + 57 tRNA(Glu) + 57 tRNA(Gly) + 14 tRNA(His) + 57 tRNA(Ile) + 73 tRNA(Leu) + 51 tRNA(Lys) + 19 tRNA(Met) + 27 tRNA(Phe) + 42 tRNA(Pro) + 69 tRNA(Ser) + 41 tRNA(Thr) + tRNA(Trp) + 18 tRNA(Tyr) + 52 tRNA(Val) + YLR397C_peptide  (cytoplasm)

21140. r_YLR406C_peptide_translation
   458 H2O + 229 ATP + 229 GTP + 10 Ala-tRNA(Ala) + 11 Arg-tRNA(Arg) + 4 Asn-tRNA(Asn) + 4 Asp-tRNA(Asp) + 2 Gln-tRNA(Gln) + 11 Glu-tRNA(Glu) + 6 Gly-tRNA(Gly) + 3 His-tRNA(His) + 4 Ile-tRNA(Ile) + 11 Leu-tRNA(Leu) + 13 Lys-tRNA(Lys) + 3 Met-tRNA(Met) + 3 Phe-tRNA(Phe) + 4 Pro-tRNA(Pro) + 4 Ser-tRNA(Ser) + 4 Thr-tRNA(Thr) + Trp-tRNA(Trp) + 3 Tyr-tRNA(Tyr) + 13 Val-tRNA(Val) -> 458 H+ + 458 phosphate + 229 ADP + 229 GDP + 10 tRNA(Ala) + 11 tRNA(Arg) + 4 tRNA(Asn) + 4 tRNA(Asp) + 2 tRNA(Gln) + 11 tRNA(Glu) + 6 tRNA(Gly) + 3 tRNA(His) + 4 tRNA(Ile) + 11 tRNA(Leu) + 13 tRNA(Lys) + 3 tRNA(Met) + 3 tRNA(Phe) + 4 tRNA(Pro) + 4 tRNA(Ser) + 4 tRNA(Thr) + tRNA(Trp) + 3 tRNA(Tyr) + 13 tRNA(Val) + YLR406C_peptide  (cytoplasm)

21141. r_YLR409C_peptide_translation
   3762 H2O + 1881 ATP + 1881 GTP + 53 Ala-tRNA(Ala) + 50 Arg-tRNA(Arg) + 43 Asn-tRNA(Asn) + 61 Asp-tRNA(Asp) + 8 Cys-tRNA(Cys) + 31 Gln-tRNA(Gln) + 51 Glu-tRNA(Glu) + 67 Gly-tRNA(Gly) + 24 His-tRNA(His) + 64 Ile-tRNA(Ile) + 82 Leu-tRNA(Leu) + 63 Lys-tRNA(Lys) + 18 Met-tRNA(Met) + 50 Phe-tRNA(Phe) + 28 Pro-tRNA(Pro) + 90 Ser-tRNA(Ser) + 63 Thr-tRNA(Thr) + 10 Trp-tRNA(Trp) + 23 Tyr-tRNA(Tyr) + 61 Val-tRNA(Val) -> 3762 H+ + 3762 phosphate + 1881 ADP + 1881 GDP + 53 tRNA(Ala) + 50 tRNA(Arg) + 43 tRNA(Asn) + 61 tRNA(Asp) + 8 tRNA(Cys) + 31 tRNA(Gln) + 51 tRNA(Glu) + 67 tRNA(Gly) + 24 tRNA(His) + 64 tRNA(Ile) + 82 tRNA(Leu) + 63 tRNA(Lys) + 18 tRNA(Met) + 50 tRNA(Phe) + 28 tRNA(Pro) + 90 tRNA(Ser) + 63 tRNA(Thr) + 10 tRNA(Trp) + 23 tRNA(Tyr) + 61 tRNA(Val) + YLR409C_peptide  (cytoplasm)

21142. r_YLR421C_peptide_translation
   630 H2O + 315 ATP + 315 GTP + 4 Ala-tRNA(Ala) + 6 Arg-tRNA(Arg) + 10 Asn-tRNA(Asn) + 9 Asp-tRNA(Asp) + 2 Cys-tRNA(Cys) + 5 Gln-tRNA(Gln) + 21 Glu-tRNA(Glu) + 8 Gly-tRNA(Gly) + 11 Ile-tRNA(Ile) + 11 Leu-tRNA(Leu) + 11 Lys-tRNA(Lys) + 6 Met-tRNA(Met) + 7 Phe-tRNA(Phe) + 9 Pro-tRNA(Pro) + 17 Ser-tRNA(Ser) + 4 Thr-tRNA(Thr) + 4 Trp-tRNA(Trp) + 3 Tyr-tRNA(Tyr) + 9 Val-tRNA(Val) -> 630 H+ + 630 phosphate + 315 ADP + 315 GDP + 4 tRNA(Ala) + 6 tRNA(Arg) + 10 tRNA(Asn) + 9 tRNA(Asp) + 2 tRNA(Cys) + 5 tRNA(Gln) + 21 tRNA(Glu) + 8 tRNA(Gly) + 11 tRNA(Ile) + 11 tRNA(Leu) + 11 tRNA(Lys) + 6 tRNA(Met) + 7 tRNA(Phe) + 9 tRNA(Pro) + 17 tRNA(Ser) + 4 tRNA(Thr) + 4 tRNA(Trp) + 3 tRNA(Tyr) + 9 tRNA(Val) + YLR421C_peptide  (cytoplasm)

21143. r_YLR430W_peptide_translation
   8930 H2O + 4465 ATP + 4465 GTP + 134 Ala-tRNA(Ala) + 110 Arg-tRNA(Arg) + 145 Asn-tRNA(Asn) + 133 Asp-tRNA(Asp) + 31 Cys-tRNA(Cys) + 84 Gln-tRNA(Gln) + 138 Glu-tRNA(Glu) + 87 Gly-tRNA(Gly) + 42 His-tRNA(His) + 146 Ile-tRNA(Ile) + 211 Leu-tRNA(Leu) + 188 Lys-tRNA(Lys) + 43 Met-tRNA(Met) + 102 Phe-tRNA(Phe) + 108 Pro-tRNA(Pro) + 210 Ser-tRNA(Ser) + 110 Thr-tRNA(Thr) + 19 Trp-tRNA(Trp) + 63 Tyr-tRNA(Tyr) + 128 Val-tRNA(Val) -> 8930 H+ + 8930 phosphate + 4465 ADP + 4465 GDP + 134 tRNA(Ala) + 110 tRNA(Arg) + 145 tRNA(Asn) + 133 tRNA(Asp) + 31 tRNA(Cys) + 84 tRNA(Gln) + 138 tRNA(Glu) + 87 tRNA(Gly) + 42 tRNA(His) + 146 tRNA(Ile) + 211 tRNA(Leu) + 188 tRNA(Lys) + 43 tRNA(Met) + 102 tRNA(Phe) + 108 tRNA(Pro) + 210 tRNA(Ser) + 110 tRNA(Thr) + 19 tRNA(Trp) + 63 tRNA(Tyr) + 128 tRNA(Val) + YLR430W_peptide  (cytoplasm)

21144. r_YLR441C_peptide_translation
   1026 H2O + 513 ATP + 513 GTP + 15 Ala-tRNA(Ala) + 15 Arg-tRNA(Arg) + 11 Asn-tRNA(Asn) + 13 Asp-tRNA(Asp) + Cys-tRNA(Cys) + 11 Gln-tRNA(Gln) + 16 Glu-tRNA(Glu) + 16 Gly-tRNA(Gly) + 6 His-tRNA(His) + 14 Ile-tRNA(Ile) + 22 Leu-tRNA(Leu) + 34 Lys-tRNA(Lys) + 5 Met-tRNA(Met) + 11 Phe-tRNA(Phe) + 5 Pro-tRNA(Pro) + 16 Ser-tRNA(Ser) + 17 Thr-tRNA(Thr) + 2 Trp-tRNA(Trp) + 2 Tyr-tRNA(Tyr) + 24 Val-tRNA(Val) -> 1026 H+ + 1026 phosphate + 513 ADP + 513 GDP + 15 tRNA(Ala) + 15 tRNA(Arg) + 11 tRNA(Asn) + 13 tRNA(Asp) + tRNA(Cys) + 11 tRNA(Gln) + 16 tRNA(Glu) + 16 tRNA(Gly) + 6 tRNA(His) + 14 tRNA(Ile) + 22 tRNA(Leu) + 34 tRNA(Lys) + 5 tRNA(Met) + 11 tRNA(Phe) + 5 tRNA(Pro) + 16 tRNA(Ser) + 17 tRNA(Thr) + 2 tRNA(Trp) + 2 tRNA(Tyr) + 24 tRNA(Val) + YLR441C_peptide  (cytoplasm)

21145. r_YLR448W_peptide_translation
   710 H2O + 355 ATP + 355 GTP + 14 Ala-tRNA(Ala) + 10 Arg-tRNA(Arg) + 7 Asn-tRNA(Asn) + 5 Asp-tRNA(Asp) + 7 Gln-tRNA(Gln) + 13 Glu-tRNA(Glu) + 7 Gly-tRNA(Gly) + 2 His-tRNA(His) + 4 Ile-tRNA(Ile) + 20 Leu-tRNA(Leu) + 26 Lys-tRNA(Lys) + 2 Met-tRNA(Met) + 7 Phe-tRNA(Phe) + 10 Pro-tRNA(Pro) + 7 Ser-tRNA(Ser) + 11 Thr-tRNA(Thr) + Trp-tRNA(Trp) + 5 Tyr-tRNA(Tyr) + 19 Val-tRNA(Val) -> 710 H+ + 710 phosphate + 355 ADP + 355 GDP + 14 tRNA(Ala) + 10 tRNA(Arg) + 7 tRNA(Asn) + 5 tRNA(Asp) + 7 tRNA(Gln) + 13 tRNA(Glu) + 7 tRNA(Gly) + 2 tRNA(His) + 4 tRNA(Ile) + 20 tRNA(Leu) + 26 tRNA(Lys) + 2 tRNA(Met) + 7 tRNA(Phe) + 10 tRNA(Pro) + 7 tRNA(Ser) + 11 tRNA(Thr) + tRNA(Trp) + 5 tRNA(Tyr) + 19 tRNA(Val) + YLR448W_peptide  (cytoplasm)

21146. r_YLR449W_peptide_translation
   1574 H2O + 787 ATP + 787 GTP + 19 Ala-tRNA(Ala) + 12 Arg-tRNA(Arg) + 15 Asn-tRNA(Asn) + 40 Asp-tRNA(Asp) + Cys-tRNA(Cys) + 10 Gln-tRNA(Gln) + 54 Glu-tRNA(Glu) + 26 Gly-tRNA(Gly) + 3 His-tRNA(His) + 19 Ile-tRNA(Ile) + 24 Leu-tRNA(Leu) + 47 Lys-tRNA(Lys) + 7 Met-tRNA(Met) + 9 Phe-tRNA(Phe) + 22 Pro-tRNA(Pro) + 30 Ser-tRNA(Ser) + 18 Thr-tRNA(Thr) + Trp-tRNA(Trp) + 12 Tyr-tRNA(Tyr) + 24 Val-tRNA(Val) -> 1574 H+ + 1574 phosphate + 787 ADP + 787 GDP + 19 tRNA(Ala) + 12 tRNA(Arg) + 15 tRNA(Asn) + 40 tRNA(Asp) + tRNA(Cys) + 10 tRNA(Gln) + 54 tRNA(Glu) + 26 tRNA(Gly) + 3 tRNA(His) + 19 tRNA(Ile) + 24 tRNA(Leu) + 47 tRNA(Lys) + 7 tRNA(Met) + 9 tRNA(Phe) + 22 tRNA(Pro) + 30 tRNA(Ser) + 18 tRNA(Thr) + tRNA(Trp) + 12 tRNA(Tyr) + 24 tRNA(Val) + YLR449W_peptide  (cytoplasm)

21147. r_YML024W_peptide_translation
   550 H2O + 275 ATP + 275 GTP + 6 Ala-tRNA(Ala) + 17 Arg-tRNA(Arg) + 6 Asn-tRNA(Asn) + 7 Asp-tRNA(Asp) + Cys-tRNA(Cys) + 7 Gln-tRNA(Gln) + 7 Glu-tRNA(Glu) + 6 Gly-tRNA(Gly) + His-tRNA(His) + 7 Ile-tRNA(Ile) + 15 Leu-tRNA(Leu) + 14 Lys-tRNA(Lys) + 3 Met-tRNA(Met) + 2 Phe-tRNA(Phe) + 4 Pro-tRNA(Pro) + 10 Ser-tRNA(Ser) + 8 Thr-tRNA(Thr) + 5 Tyr-tRNA(Tyr) + 11 Val-tRNA(Val) -> 550 H+ + 550 phosphate + 275 ADP + 275 GDP + 6 tRNA(Ala) + 17 tRNA(Arg) + 6 tRNA(Asn) + 7 tRNA(Asp) + tRNA(Cys) + 7 tRNA(Gln) + 7 tRNA(Glu) + 6 tRNA(Gly) + tRNA(His) + 7 tRNA(Ile) + 15 tRNA(Leu) + 14 tRNA(Lys) + 3 tRNA(Met) + 2 tRNA(Phe) + 4 tRNA(Pro) + 10 tRNA(Ser) + 8 tRNA(Thr) + 5 tRNA(Tyr) + 11 tRNA(Val) + YML024W_peptide  (cytoplasm)

21148. r_YML026C_peptide_translation
   590 H2O + 295 ATP + 295 GTP + 7 Ala-tRNA(Ala) + 16 Arg-tRNA(Arg) + 9 Asn-tRNA(Asn) + 8 Asp-tRNA(Asp) + Cys-tRNA(Cys) + 8 Gln-tRNA(Gln) + 7 Glu-tRNA(Glu) + 10 Gly-tRNA(Gly) + 7 His-tRNA(His) + 10 Ile-tRNA(Ile) + 15 Leu-tRNA(Leu) + 11 Lys-tRNA(Lys) + 3 Met-tRNA(Met) + 3 Phe-tRNA(Phe) + 2 Pro-tRNA(Pro) + 4 Ser-tRNA(Ser) + 10 Thr-tRNA(Thr) + 2 Trp-tRNA(Trp) + 4 Tyr-tRNA(Tyr) + 10 Val-tRNA(Val) -> 590 H+ + 590 phosphate + 295 ADP + 295 GDP + 7 tRNA(Ala) + 16 tRNA(Arg) + 9 tRNA(Asn) + 8 tRNA(Asp) + tRNA(Cys) + 8 tRNA(Gln) + 7 tRNA(Glu) + 10 tRNA(Gly) + 7 tRNA(His) + 10 tRNA(Ile) + 15 tRNA(Leu) + 11 tRNA(Lys) + 3 tRNA(Met) + 3 tRNA(Phe) + 2 tRNA(Pro) + 4 tRNA(Ser) + 10 tRNA(Thr) + 2 tRNA(Trp) + 4 tRNA(Tyr) + 10 tRNA(Val) + YML026C_peptide  (cytoplasm)

21149. r_YML063W_peptide_translation
   1026 H2O + 513 ATP + 513 GTP + 15 Ala-tRNA(Ala) + 16 Arg-tRNA(Arg) + 13 Asn-tRNA(Asn) + 13 Asp-tRNA(Asp) + Cys-tRNA(Cys) + 10 Gln-tRNA(Gln) + 16 Glu-tRNA(Glu) + 15 Gly-tRNA(Gly) + 6 His-tRNA(His) + 13 Ile-tRNA(Ile) + 23 Leu-tRNA(Leu) + 33 Lys-tRNA(Lys) + 5 Met-tRNA(Met) + 11 Phe-tRNA(Phe) + 5 Pro-tRNA(Pro) + 16 Ser-tRNA(Ser) + 16 Thr-tRNA(Thr) + 2 Trp-tRNA(Trp) + 2 Tyr-tRNA(Tyr) + 25 Val-tRNA(Val) -> 1026 H+ + 1026 phosphate + 513 ADP + 513 GDP + 15 tRNA(Ala) + 16 tRNA(Arg) + 13 tRNA(Asn) + 13 tRNA(Asp) + tRNA(Cys) + 10 tRNA(Gln) + 16 tRNA(Glu) + 15 tRNA(Gly) + 6 tRNA(His) + 13 tRNA(Ile) + 23 tRNA(Leu) + 33 tRNA(Lys) + 5 tRNA(Met) + 11 tRNA(Phe) + 5 tRNA(Pro) + 16 tRNA(Ser) + 16 tRNA(Thr) + 2 tRNA(Trp) + 2 tRNA(Tyr) + 25 tRNA(Val) + YML063W_peptide  (cytoplasm)

21150. r_YML073C_peptide_translation
   710 H2O + 355 ATP + 355 GTP + 16 Ala-tRNA(Ala) + 10 Arg-tRNA(Arg) + 8 Asn-tRNA(Asn) + 5 Asp-tRNA(Asp) + 6 Gln-tRNA(Gln) + 13 Glu-tRNA(Glu) + 7 Gly-tRNA(Gly) + 2 His-tRNA(His) + 6 Ile-tRNA(Ile) + 19 Leu-tRNA(Leu) + 27 Lys-tRNA(Lys) + 3 Met-tRNA(Met) + 7 Phe-tRNA(Phe) + 9 Pro-tRNA(Pro) + 9 Ser-tRNA(Ser) + 7 Thr-tRNA(Thr) + Trp-tRNA(Trp) + 5 Tyr-tRNA(Tyr) + 17 Val-tRNA(Val) -> 710 H+ + 710 phosphate + 355 ADP + 355 GDP + 16 tRNA(Ala) + 10 tRNA(Arg) + 8 tRNA(Asn) + 5 tRNA(Asp) + 6 tRNA(Gln) + 13 tRNA(Glu) + 7 tRNA(Gly) + 2 tRNA(His) + 6 tRNA(Ile) + 19 tRNA(Leu) + 27 tRNA(Lys) + 3 tRNA(Met) + 7 tRNA(Phe) + 9 tRNA(Pro) + 9 tRNA(Ser) + 7 tRNA(Thr) + tRNA(Trp) + 5 tRNA(Tyr) + 17 tRNA(Val) + YML073C_peptide  (cytoplasm)

21151. r_YML074C_peptide_translation
   1650 H2O + 825 ATP + 825 GTP + 18 Ala-tRNA(Ala) + 12 Arg-tRNA(Arg) + 10 Asn-tRNA(Asn) + 45 Asp-tRNA(Asp) + 12 Gln-tRNA(Gln) + 73 Glu-tRNA(Glu) + 28 Gly-tRNA(Gly) + 3 His-tRNA(His) + 24 Ile-tRNA(Ile) + 22 Leu-tRNA(Leu) + 48 Lys-tRNA(Lys) + 9 Met-tRNA(Met) + 11 Phe-tRNA(Phe) + 24 Pro-tRNA(Pro) + 22 Ser-tRNA(Ser) + 17 Thr-tRNA(Thr) + Trp-tRNA(Trp) + 10 Tyr-tRNA(Tyr) + 23 Val-tRNA(Val) -> 1650 H+ + 1650 phosphate + 825 ADP + 825 GDP + 18 tRNA(Ala) + 12 tRNA(Arg) + 10 tRNA(Asn) + 45 tRNA(Asp) + 12 tRNA(Gln) + 73 tRNA(Glu) + 28 tRNA(Gly) + 3 tRNA(His) + 24 tRNA(Ile) + 22 tRNA(Leu) + 48 tRNA(Lys) + 9 tRNA(Met) + 11 tRNA(Phe) + 24 tRNA(Pro) + 22 tRNA(Ser) + 17 tRNA(Thr) + tRNA(Trp) + 10 tRNA(Tyr) + 23 tRNA(Val) + YML074C_peptide  (cytoplasm)

21152. r_YML092C_peptide_translation
   1006 H2O + 503 ATP + 503 GTP + 18 Ala-tRNA(Ala) + 9 Arg-tRNA(Arg) + 6 Asn-tRNA(Asn) + 14 Asp-tRNA(Asp) + 6 Gln-tRNA(Gln) + 17 Glu-tRNA(Glu) + 23 Gly-tRNA(Gly) + 3 His-tRNA(His) + 15 Ile-tRNA(Ile) + 26 Leu-tRNA(Leu) + 18 Lys-tRNA(Lys) + 5 Met-tRNA(Met) + 9 Phe-tRNA(Phe) + 12 Pro-tRNA(Pro) + 23 Ser-tRNA(Ser) + 19 Thr-tRNA(Thr) + 2 Trp-tRNA(Trp) + 10 Tyr-tRNA(Tyr) + 16 Val-tRNA(Val) -> 1006 H+ + 1006 phosphate + 503 ADP + 503 GDP + 18 tRNA(Ala) + 9 tRNA(Arg) + 6 tRNA(Asn) + 14 tRNA(Asp) + 6 tRNA(Gln) + 17 tRNA(Glu) + 23 tRNA(Gly) + 3 tRNA(His) + 15 tRNA(Ile) + 26 tRNA(Leu) + 18 tRNA(Lys) + 5 tRNA(Met) + 9 tRNA(Phe) + 12 tRNA(Pro) + 23 tRNA(Ser) + 19 tRNA(Thr) + 2 tRNA(Trp) + 10 tRNA(Tyr) + 16 tRNA(Val) + YML092C_peptide  (cytoplasm)

21153. r_YML093W_peptide_translation
   3602 H2O + 1801 ATP + 1801 GTP + 53 Ala-tRNA(Ala) + 56 Arg-tRNA(Arg) + 63 Asn-tRNA(Asn) + 89 Asp-tRNA(Asp) + 40 Gln-tRNA(Gln) + 113 Glu-tRNA(Glu) + 38 Gly-tRNA(Gly) + 11 His-tRNA(His) + 38 Ile-tRNA(Ile) + 59 Leu-tRNA(Leu) + 99 Lys-tRNA(Lys) + 27 Met-tRNA(Met) + 18 Phe-tRNA(Phe) + 25 Pro-tRNA(Pro) + 74 Ser-tRNA(Ser) + 39 Thr-tRNA(Thr) + 7 Trp-tRNA(Trp) + 12 Tyr-tRNA(Tyr) + 39 Val-tRNA(Val) -> 3602 H+ + 3602 phosphate + 1801 ADP + 1801 GDP + 53 tRNA(Ala) + 56 tRNA(Arg) + 63 tRNA(Asn) + 89 tRNA(Asp) + 40 tRNA(Gln) + 113 tRNA(Glu) + 38 tRNA(Gly) + 11 tRNA(His) + 38 tRNA(Ile) + 59 tRNA(Leu) + 99 tRNA(Lys) + 27 tRNA(Met) + 18 tRNA(Phe) + 25 tRNA(Pro) + 74 tRNA(Ser) + 39 tRNA(Thr) + 7 tRNA(Trp) + 12 tRNA(Tyr) + 39 tRNA(Val) + YML093W_peptide  (cytoplasm)

21154. r_YMR049C_peptide_translation
   3234 H2O + 1617 ATP + 1617 GTP + 43 Ala-tRNA(Ala) + 38 Arg-tRNA(Arg) + 41 Asn-tRNA(Asn) + 72 Asp-tRNA(Asp) + 5 Cys-tRNA(Cys) + 19 Gln-tRNA(Gln) + 74 Glu-tRNA(Glu) + 41 Gly-tRNA(Gly) + 19 His-tRNA(His) + 53 Ile-tRNA(Ile) + 67 Leu-tRNA(Leu) + 69 Lys-tRNA(Lys) + 14 Met-tRNA(Met) + 19 Phe-tRNA(Phe) + 48 Pro-tRNA(Pro) + 64 Ser-tRNA(Ser) + 40 Thr-tRNA(Thr) + 14 Trp-tRNA(Trp) + 27 Tyr-tRNA(Tyr) + 41 Val-tRNA(Val) -> 3234 H+ + 3234 phosphate + 1617 ADP + 1617 GDP + 43 tRNA(Ala) + 38 tRNA(Arg) + 41 tRNA(Asn) + 72 tRNA(Asp) + 5 tRNA(Cys) + 19 tRNA(Gln) + 74 tRNA(Glu) + 41 tRNA(Gly) + 19 tRNA(His) + 53 tRNA(Ile) + 67 tRNA(Leu) + 69 tRNA(Lys) + 14 tRNA(Met) + 19 tRNA(Phe) + 48 tRNA(Pro) + 64 tRNA(Ser) + 40 tRNA(Thr) + 14 tRNA(Trp) + 27 tRNA(Tyr) + 41 tRNA(Val) + YMR049C_peptide  (cytoplasm)

21155. r_YMR093W_peptide_translation
   2058 H2O + 1029 ATP + 1029 GTP + 35 Ala-tRNA(Ala) + 33 Arg-tRNA(Arg) + 27 Asn-tRNA(Asn) + 27 Asp-tRNA(Asp) + 5 Cys-tRNA(Cys) + 24 Gln-tRNA(Gln) + 24 Glu-tRNA(Glu) + 24 Gly-tRNA(Gly) + 15 His-tRNA(His) + 24 Ile-tRNA(Ile) + 47 Leu-tRNA(Leu) + 31 Lys-tRNA(Lys) + 9 Met-tRNA(Met) + 20 Phe-tRNA(Phe) + 22 Pro-tRNA(Pro) + 52 Ser-tRNA(Ser) + 35 Thr-tRNA(Thr) + 7 Trp-tRNA(Trp) + 15 Tyr-tRNA(Tyr) + 38 Val-tRNA(Val) -> 2058 H+ + 2058 phosphate + 1029 ADP + 1029 GDP + 35 tRNA(Ala) + 33 tRNA(Arg) + 27 tRNA(Asn) + 27 tRNA(Asp) + 5 tRNA(Cys) + 24 tRNA(Gln) + 24 tRNA(Glu) + 24 tRNA(Gly) + 15 tRNA(His) + 24 tRNA(Ile) + 47 tRNA(Leu) + 31 tRNA(Lys) + 9 tRNA(Met) + 20 tRNA(Phe) + 22 tRNA(Pro) + 52 tRNA(Ser) + 35 tRNA(Thr) + 7 tRNA(Trp) + 15 tRNA(Tyr) + 38 tRNA(Val) + YMR093W_peptide  (cytoplasm)

21156. r_YMR116C_peptide_translation
   1282 H2O + 641 ATP + 641 GTP + 35 Ala-tRNA(Ala) + 10 Arg-tRNA(Arg) + 15 Asn-tRNA(Asn) + 25 Asp-tRNA(Asp) + 2 Cys-tRNA(Cys) + 12 Gln-tRNA(Gln) + 9 Glu-tRNA(Glu) + 22 Gly-tRNA(Gly) + 7 His-tRNA(His) + 16 Ile-tRNA(Ile) + 29 Leu-tRNA(Leu) + 19 Lys-tRNA(Lys) + 8 Met-tRNA(Met) + 10 Phe-tRNA(Phe) + 8 Pro-tRNA(Pro) + 28 Ser-tRNA(Ser) + 23 Thr-tRNA(Thr) + 11 Trp-tRNA(Trp) + 7 Tyr-tRNA(Tyr) + 24 Val-tRNA(Val) -> 1282 H+ + 1282 phosphate + 641 ADP + 641 GDP + 35 tRNA(Ala) + 10 tRNA(Arg) + 15 tRNA(Asn) + 25 tRNA(Asp) + 2 tRNA(Cys) + 12 tRNA(Gln) + 9 tRNA(Glu) + 22 tRNA(Gly) + 7 tRNA(His) + 16 tRNA(Ile) + 29 tRNA(Leu) + 19 tRNA(Lys) + 8 tRNA(Met) + 10 tRNA(Phe) + 8 tRNA(Pro) + 28 tRNA(Ser) + 23 tRNA(Thr) + 11 tRNA(Trp) + 7 tRNA(Tyr) + 24 tRNA(Val) + YMR116C_peptide  (cytoplasm)

21157. r_YMR121C_peptide_translation
   822 H2O + 411 ATP + 411 GTP + 15 Ala-tRNA(Ala) + 33 Arg-tRNA(Arg) + 13 Asn-tRNA(Asn) + 5 Asp-tRNA(Asp) + Cys-tRNA(Cys) + 9 Gln-tRNA(Gln) + 9 Glu-tRNA(Glu) + 13 Gly-tRNA(Gly) + 5 His-tRNA(His) + 6 Ile-tRNA(Ile) + 13 Leu-tRNA(Leu) + 22 Lys-tRNA(Lys) + 2 Met-tRNA(Met) + 4 Phe-tRNA(Phe) + 7 Pro-tRNA(Pro) + 6 Ser-tRNA(Ser) + 10 Thr-tRNA(Thr) + 5 Trp-tRNA(Trp) + 12 Tyr-tRNA(Tyr) + 15 Val-tRNA(Val) -> 822 H+ + 822 phosphate + 411 ADP + 411 GDP + 15 tRNA(Ala) + 33 tRNA(Arg) + 13 tRNA(Asn) + 5 tRNA(Asp) + tRNA(Cys) + 9 tRNA(Gln) + 9 tRNA(Glu) + 13 tRNA(Gly) + 5 tRNA(His) + 6 tRNA(Ile) + 13 tRNA(Leu) + 22 tRNA(Lys) + 2 tRNA(Met) + 4 tRNA(Phe) + 7 tRNA(Pro) + 6 tRNA(Ser) + 10 tRNA(Thr) + 5 tRNA(Trp) + 12 tRNA(Tyr) + 15 tRNA(Val) + YMR121C_peptide  (cytoplasm)

21158. r_YMR128W_peptide_translation
   5074 H2O + 2537 ATP + 2537 GTP + 58 Ala-tRNA(Ala) + 69 Arg-tRNA(Arg) + 60 Asn-tRNA(Asn) + 81 Asp-tRNA(Asp) + 10 Cys-tRNA(Cys) + 47 Gln-tRNA(Gln) + 128 Glu-tRNA(Glu) + 69 Gly-tRNA(Gly) + 25 His-tRNA(His) + 81 Ile-tRNA(Ile) + 98 Leu-tRNA(Leu) + 123 Lys-tRNA(Lys) + 34 Met-tRNA(Met) + 56 Phe-tRNA(Phe) + 64 Pro-tRNA(Pro) + 87 Ser-tRNA(Ser) + 66 Thr-tRNA(Thr) + 6 Trp-tRNA(Trp) + 35 Tyr-tRNA(Tyr) + 71 Val-tRNA(Val) -> 5074 H+ + 5074 phosphate + 2537 ADP + 2537 GDP + 58 tRNA(Ala) + 69 tRNA(Arg) + 60 tRNA(Asn) + 81 tRNA(Asp) + 10 tRNA(Cys) + 47 tRNA(Gln) + 128 tRNA(Glu) + 69 tRNA(Gly) + 25 tRNA(His) + 81 tRNA(Ile) + 98 tRNA(Leu) + 123 tRNA(Lys) + 34 tRNA(Met) + 56 tRNA(Phe) + 64 tRNA(Pro) + 87 tRNA(Ser) + 66 tRNA(Thr) + 6 tRNA(Trp) + 35 tRNA(Tyr) + 71 tRNA(Val) + YMR128W_peptide  (cytoplasm)

21159. r_YMR142C_peptide_translation
   802 H2O + 401 ATP + 401 GTP + 33 Ala-tRNA(Ala) + 26 Arg-tRNA(Arg) + 8 Asn-tRNA(Asn) + 7 Asp-tRNA(Asp) + 9 Gln-tRNA(Gln) + 14 Glu-tRNA(Glu) + 8 Gly-tRNA(Gly) + 4 His-tRNA(His) + 10 Ile-tRNA(Ile) + 11 Leu-tRNA(Leu) + 20 Lys-tRNA(Lys) + 2 Met-tRNA(Met) + 8 Phe-tRNA(Phe) + 9 Pro-tRNA(Pro) + 6 Ser-tRNA(Ser) + 7 Thr-tRNA(Thr) + Trp-tRNA(Trp) + 3 Tyr-tRNA(Tyr) + 14 Val-tRNA(Val) -> 802 H+ + 802 phosphate + 401 ADP + 401 GDP + 33 tRNA(Ala) + 26 tRNA(Arg) + 8 tRNA(Asn) + 7 tRNA(Asp) + 9 tRNA(Gln) + 14 tRNA(Glu) + 8 tRNA(Gly) + 4 tRNA(His) + 10 tRNA(Ile) + 11 tRNA(Leu) + 20 tRNA(Lys) + 2 tRNA(Met) + 8 tRNA(Phe) + 9 tRNA(Pro) + 6 tRNA(Ser) + 7 tRNA(Thr) + tRNA(Trp) + 3 tRNA(Tyr) + 14 tRNA(Val) + YMR142C_peptide  (cytoplasm)

21160. r_YMR143W_peptide_translation
   578 H2O + 289 ATP + 289 GTP + 12 Ala-tRNA(Ala) + 10 Arg-tRNA(Arg) + 3 Asn-tRNA(Asn) + 5 Asp-tRNA(Asp) + 6 Gln-tRNA(Gln) + 6 Glu-tRNA(Glu) + 12 Gly-tRNA(Gly) + 3 His-tRNA(His) + 8 Ile-tRNA(Ile) + 11 Leu-tRNA(Leu) + 17 Lys-tRNA(Lys) + 2 Met-tRNA(Met) + 6 Phe-tRNA(Phe) + 6 Pro-tRNA(Pro) + 11 Ser-tRNA(Ser) + 6 Thr-tRNA(Thr) + 6 Tyr-tRNA(Tyr) + 14 Val-tRNA(Val) -> 578 H+ + 578 phosphate + 289 ADP + 289 GDP + 12 tRNA(Ala) + 10 tRNA(Arg) + 3 tRNA(Asn) + 5 tRNA(Asp) + 6 tRNA(Gln) + 6 tRNA(Glu) + 12 tRNA(Gly) + 3 tRNA(His) + 8 tRNA(Ile) + 11 tRNA(Leu) + 17 tRNA(Lys) + 2 tRNA(Met) + 6 tRNA(Phe) + 6 tRNA(Pro) + 11 tRNA(Ser) + 6 tRNA(Thr) + 6 tRNA(Tyr) + 14 tRNA(Val) + YMR143W_peptide  (cytoplasm)

21161. r_YMR194W_peptide_translation
   406 H2O + 203 ATP + 203 GTP + 11 Ala-tRNA(Ala) + 12 Arg-tRNA(Arg) + 5 Asn-tRNA(Asn) + Asp-tRNA(Asp) + 5 Glu-tRNA(Glu) + 7 Gly-tRNA(Gly) + His-tRNA(His) + 8 Ile-tRNA(Ile) + 6 Leu-tRNA(Leu) + 14 Lys-tRNA(Lys) + 4 Met-tRNA(Met) + 2 Phe-tRNA(Phe) + 3 Pro-tRNA(Pro) + 8 Ser-tRNA(Ser) + 6 Thr-tRNA(Thr) + 2 Tyr-tRNA(Tyr) + 6 Val-tRNA(Val) -> 406 H+ + 406 phosphate + 203 ADP + 203 GDP + 11 tRNA(Ala) + 12 tRNA(Arg) + 5 tRNA(Asn) + tRNA(Asp) + 5 tRNA(Glu) + 7 tRNA(Gly) + tRNA(His) + 8 tRNA(Ile) + 6 tRNA(Leu) + 14 tRNA(Lys) + 4 tRNA(Met) + 2 tRNA(Phe) + 3 tRNA(Pro) + 8 tRNA(Ser) + 6 tRNA(Thr) + 2 tRNA(Tyr) + 6 tRNA(Val) + YMR194W_peptide  (cytoplasm)

21162. r_YMR229C_peptide_translation
   6922 H2O + 3461 ATP + 3461 GTP + 97 Ala-tRNA(Ala) + 66 Arg-tRNA(Arg) + 83 Asn-tRNA(Asn) + 128 Asp-tRNA(Asp) + 12 Cys-tRNA(Cys) + 43 Gln-tRNA(Gln) + 144 Glu-tRNA(Glu) + 88 Gly-tRNA(Gly) + 31 His-tRNA(His) + 131 Ile-tRNA(Ile) + 159 Leu-tRNA(Leu) + 181 Lys-tRNA(Lys) + 13 Met-tRNA(Met) + 69 Phe-tRNA(Phe) + 50 Pro-tRNA(Pro) + 162 Ser-tRNA(Ser) + 98 Thr-tRNA(Thr) + 11 Trp-tRNA(Trp) + 34 Tyr-tRNA(Tyr) + 130 Val-tRNA(Val) -> 6922 H+ + 6922 phosphate + 3461 ADP + 3461 GDP + 97 tRNA(Ala) + 66 tRNA(Arg) + 83 tRNA(Asn) + 128 tRNA(Asp) + 12 tRNA(Cys) + 43 tRNA(Gln) + 144 tRNA(Glu) + 88 tRNA(Gly) + 31 tRNA(His) + 131 tRNA(Ile) + 159 tRNA(Leu) + 181 tRNA(Lys) + 13 tRNA(Met) + 69 tRNA(Phe) + 50 tRNA(Pro) + 162 tRNA(Ser) + 98 tRNA(Thr) + 11 tRNA(Trp) + 34 tRNA(Tyr) + 130 tRNA(Val) + YMR229C_peptide  (cytoplasm)

21163. r_YMR230W_peptide_translation
   426 H2O + 213 ATP + 213 GTP + 3 Ala-tRNA(Ala) + 6 Arg-tRNA(Arg) + 5 Asn-tRNA(Asn) + 2 Asp-tRNA(Asp) + 10 Gln-tRNA(Gln) + 10 Glu-tRNA(Glu) + 4 Gly-tRNA(Gly) + 3 His-tRNA(His) + 5 Ile-tRNA(Ile) + 9 Leu-tRNA(Leu) + 9 Lys-tRNA(Lys) + 3 Met-tRNA(Met) + 3 Phe-tRNA(Phe) + 5 Pro-tRNA(Pro) + 4 Ser-tRNA(Ser) + 6 Thr-tRNA(Thr) + Trp-tRNA(Trp) + 11 Tyr-tRNA(Tyr) + 7 Val-tRNA(Val) -> 426 H+ + 426 phosphate + 213 ADP + 213 GDP + 3 tRNA(Ala) + 6 tRNA(Arg) + 5 tRNA(Asn) + 2 tRNA(Asp) + 10 tRNA(Gln) + 10 tRNA(Glu) + 4 tRNA(Gly) + 3 tRNA(His) + 5 tRNA(Ile) + 9 tRNA(Leu) + 9 tRNA(Lys) + 3 tRNA(Met) + 3 tRNA(Phe) + 5 tRNA(Pro) + 4 tRNA(Ser) + 6 tRNA(Thr) + tRNA(Trp) + 11 tRNA(Tyr) + 7 tRNA(Val) + YMR230W_peptide  (cytoplasm)

21164. r_YMR242C_peptide_translation
   694 H2O + 347 ATP + 347 GTP + 12 Ala-tRNA(Ala) + 16 Arg-tRNA(Arg) + 5 Asn-tRNA(Asn) + 5 Asp-tRNA(Asp) + 7 Gln-tRNA(Gln) + 10 Glu-tRNA(Glu) + 4 Gly-tRNA(Gly) + 7 His-tRNA(His) + 10 Ile-tRNA(Ile) + 9 Leu-tRNA(Leu) + 19 Lys-tRNA(Lys) + 5 Met-tRNA(Met) + 10 Phe-tRNA(Phe) + 7 Pro-tRNA(Pro) + 12 Ser-tRNA(Ser) + 9 Thr-tRNA(Thr) + 2 Trp-tRNA(Trp) + 9 Tyr-tRNA(Tyr) + 15 Val-tRNA(Val) -> 694 H+ + 694 phosphate + 347 ADP + 347 GDP + 12 tRNA(Ala) + 16 tRNA(Arg) + 5 tRNA(Asn) + 5 tRNA(Asp) + 7 tRNA(Gln) + 10 tRNA(Glu) + 4 tRNA(Gly) + 7 tRNA(His) + 10 tRNA(Ile) + 9 tRNA(Leu) + 19 tRNA(Lys) + 5 tRNA(Met) + 10 tRNA(Phe) + 7 tRNA(Pro) + 12 tRNA(Ser) + 9 tRNA(Thr) + 2 tRNA(Trp) + 9 tRNA(Tyr) + 15 tRNA(Val) + YMR242C_peptide  (cytoplasm)

21165. r_YMR285C_peptide_translation
   2066 H2O + 1033 ATP + 1033 GTP + 23 Ala-tRNA(Ala) + 26 Arg-tRNA(Arg) + 26 Asn-tRNA(Asn) + 35 Asp-tRNA(Asp) + 10 Cys-tRNA(Cys) + 21 Gln-tRNA(Gln) + 39 Glu-tRNA(Glu) + 30 Gly-tRNA(Gly) + 19 His-tRNA(His) + 18 Ile-tRNA(Ile) + 42 Leu-tRNA(Leu) + 50 Lys-tRNA(Lys) + 15 Met-tRNA(Met) + 24 Phe-tRNA(Phe) + 24 Pro-tRNA(Pro) + 33 Ser-tRNA(Ser) + 21 Thr-tRNA(Thr) + 8 Trp-tRNA(Trp) + 19 Tyr-tRNA(Tyr) + 33 Val-tRNA(Val) -> 2066 H+ + 2066 phosphate + 1033 ADP + 1033 GDP + 23 tRNA(Ala) + 26 tRNA(Arg) + 26 tRNA(Asn) + 35 tRNA(Asp) + 10 tRNA(Cys) + 21 tRNA(Gln) + 39 tRNA(Glu) + 30 tRNA(Gly) + 19 tRNA(His) + 18 tRNA(Ile) + 42 tRNA(Leu) + 50 tRNA(Lys) + 15 tRNA(Met) + 24 tRNA(Phe) + 24 tRNA(Pro) + 33 tRNA(Ser) + 21 tRNA(Thr) + 8 tRNA(Trp) + 19 tRNA(Tyr) + 33 tRNA(Val) + YMR285C_peptide  (cytoplasm)

21166. r_YMR290C_peptide_translation
   2026 H2O + 1013 ATP + 1013 GTP + 34 Ala-tRNA(Ala) + 28 Arg-tRNA(Arg) + 23 Asn-tRNA(Asn) + 24 Asp-tRNA(Asp) + 5 Cys-tRNA(Cys) + 22 Gln-tRNA(Gln) + 33 Glu-tRNA(Glu) + 31 Gly-tRNA(Gly) + 8 His-tRNA(His) + 34 Ile-tRNA(Ile) + 53 Leu-tRNA(Leu) + 45 Lys-tRNA(Lys) + 10 Met-tRNA(Met) + 24 Phe-tRNA(Phe) + 26 Pro-tRNA(Pro) + 29 Ser-tRNA(Ser) + 35 Thr-tRNA(Thr) + Trp-tRNA(Trp) + 14 Tyr-tRNA(Tyr) + 27 Val-tRNA(Val) -> 2026 H+ + 2026 phosphate + 1013 ADP + 1013 GDP + 34 tRNA(Ala) + 28 tRNA(Arg) + 23 tRNA(Asn) + 24 tRNA(Asp) + 5 tRNA(Cys) + 22 tRNA(Gln) + 33 tRNA(Glu) + 31 tRNA(Gly) + 8 tRNA(His) + 34 tRNA(Ile) + 53 tRNA(Leu) + 45 tRNA(Lys) + 10 tRNA(Met) + 24 tRNA(Phe) + 26 tRNA(Pro) + 29 tRNA(Ser) + 35 tRNA(Thr) + tRNA(Trp) + 14 tRNA(Tyr) + 27 tRNA(Val) + YMR290C_peptide  (cytoplasm)

21167. r_YMR314W_peptide_translation
   942 H2O + 471 ATP + 471 GTP + 20 Ala-tRNA(Ala) + 12 Arg-tRNA(Arg) + 11 Asn-tRNA(Asn) + 14 Asp-tRNA(Asp) + 3 Cys-tRNA(Cys) + 10 Gln-tRNA(Gln) + 12 Glu-tRNA(Glu) + 21 Gly-tRNA(Gly) + 4 His-tRNA(His) + 14 Ile-tRNA(Ile) + 26 Leu-tRNA(Leu) + 14 Lys-tRNA(Lys) + 3 Met-tRNA(Met) + 7 Phe-tRNA(Phe) + 6 Pro-tRNA(Pro) + 17 Ser-tRNA(Ser) + 14 Thr-tRNA(Thr) + 12 Tyr-tRNA(Tyr) + 15 Val-tRNA(Val) -> 942 H+ + 942 phosphate + 471 ADP + 471 GDP + 20 tRNA(Ala) + 12 tRNA(Arg) + 11 tRNA(Asn) + 14 tRNA(Asp) + 3 tRNA(Cys) + 10 tRNA(Gln) + 12 tRNA(Glu) + 21 tRNA(Gly) + 4 tRNA(His) + 14 tRNA(Ile) + 26 tRNA(Leu) + 14 tRNA(Lys) + 3 tRNA(Met) + 7 tRNA(Phe) + 6 tRNA(Pro) + 17 tRNA(Ser) + 14 tRNA(Thr) + 12 tRNA(Tyr) + 15 tRNA(Val) + YMR314W_peptide  (cytoplasm)